AGORA2 Klebsiella pneumoniae subsp pneumoniae ST258 K26BO: Sphingolipid metabolism
Organism: Klebsiella pneumoniae subsp pneumoniae ST258 K26BO
12 reactions and 13 genes.
Reactions are grouped by the subsystem they have in other AGORA2 strains.

1. N-Acetyl-D-galactosaminyl-(N-acetylneuraminyl)-D-galactosyl-D-glucosylceramide Hydrolase
   N-Acetyl-D-galactosaminyl-1,4-beta-N-acetylneuraminyl-2,3-alpha-D- galactosyl-1,4-beta-D-glucosylceramide + H2O <=> N-acetylneuraminate + GA2  (cytoplasm)
   Genes: BN426_RS17765 or WP_002912825.1 or WP_004151964.1 or BN426_RS05675 or BN426_RS11885

2. (N-Acetylneuraminyl)-D-galactosyl-D-glucosylceramide hydrolase
   beta-D-Galactosyl-1,4-beta-D-glucosylceramide + N-acetylneuraminate <=> alpha-N-acetylneuraminosyl-(2->3)-beta-D-galactosyl-(1->4)-beta-D-glucosylceramide(1-) + H2O  (cytoplasm)
   Genes: BN426_RS17765 or BN426_RS11885 or BN426_RS05675 or WP_004151964.1 or WP_002912825.1

3. beta-D-Galactosyl-1,4-beta-D-glucosylceramide galactohydrolase
   beta-D-Galactosyl-1,4-beta-D-glucosylceramide + H2O <=> D-Galactose + D-glucosyl-N-acylsphingosine  (cytoplasm)
   Genes: BN426_RS22500 or BN426_RS09135 or WP_002892001.1

4. beta-D-Galactosyl-1,4-beta-D-glucosylceramide galactohydrolase
   beta-D-Galactosyl-1,4-beta-D-glucosylceramide + H2O <=> beta D-Galactose + D-glucosyl-N-acylsphingosine  (cytoplasm)
   Genes: BN426_RS22500 or WP_002892001.1 or BN426_RS09135

5. Phosphatidate Phosphatase, EC 3.1.3.4
   ceramide 1-phosphate(2-) + H2O => N-acylsphingosine + phosphate  (cytoplasm)
   Genes: WP_002911505.1

6. Sphingomyelin Synthase (Homo Sapiens)
   N-acylsphingosine + Phosphatidylcholine => diglyceride + sphingomyelin betaine  (cytoplasm)
   Genes: WP_002921035.1
   MetaNetX MNXR104453

7. Sphingomyelin Phosphodiesterase, EC 3.1.4.12
   H2O + sphingomyelin betaine => choline phosphate(1-) + N-acylsphingosine + H+  (cytoplasm)
   Genes: WP_002886704.1 or BN426_RS14985

8. S-Adenosyl-L-Methionine:Phosphodimethylethanolamine N-Methyltransferase, EC 2.1.1.103
   Phosphodimethylethanolamine + S-Adenosyl-L-methionine <=> S-Adenosyl-L-homocysteine + choline phosphate(1-)  (cytoplasm)
   Genes: WP_004225904.1
   KEGG R06869; MetaNetX MNXR105386

9. S-Adenosyl-L-Methionine:Methylethanolamine Phosphate N-Methyltransferase, EC 2.1.1.103
   N-methylethanolaminium phosphate(1-) + S-Adenosyl-L-methionine <=> Phosphodimethylethanolamine + S-Adenosyl-L-homocysteine + 2 H+  (cytoplasm)
   Genes: WP_004225904.1
   KEGG R06868; MetaNetX MNXR105385

10. Phosphatidate Phosphatase, EC 3.1.3.4
   H2O + sphingosine 1-phosphate(1-) => phosphate + sphingosine(1+)  (cytoplasm)
   Genes: WP_002911505.1

11. Sialidase, Cytosol (Neu2)
   N-acetylneuraminosyl-D-galactosyl-N-acetyl-D-galactosaminyl-(N-acetylneuraminosyl)-D-galactosyl-D-glucosylceramide dianion + H2O => N-acetylneuraminate + ganglioside GM1  (cytoplasm)
   Genes: BN426_RS17765 or BN426_RS11885 or BN426_RS05675 or WP_004151964.1 or WP_002912825.1

12. 3-Sn-Phosphatidate Phosphohydrolase Sphingolipid Metabolism, EC 3.1.3.4
   H2O + (2S,3R)-2-azaniumyl-3-hydroxyoctadecyl phosphate => phosphate + sphinganine(1+)  (cytoplasm)
   Genes: WP_002911505.1

Genes: BN426_RS17765, WP_002912825.1, WP_004151964.1, BN426_RS05675, BN426_RS11885, BN426_RS22500, BN426_RS09135, WP_002892001.1, WP_002911505.1, WP_002886704.1, BN426_RS14985, WP_002921035.1, WP_004225904.1